One subsystem of filtered-Reactions.tbl (DriesClose/Validation-PaRMMoSaHN), a genome-scale metabolic model of an organism or community that the file does not name: 18 reactions and 8 genes.

1. 2-phospho-D-glycerate hydro-lyase (phosphoenolpyruvate-forming), EC 4.2.1.11
   2-Phospho-D-glycerate <=> H2O + Phosphoenolpyruvate  (cytosol)
   Genes: BPNJPA_06610 or BPNJPA_13120

2. ATP:pyruvate 2-O-phosphotransferase, EC 2.7.1.40
   H+ + ADP + Phosphoenolpyruvate => Pyruvate + ATP  (cytosol)
   Genes: BPNJPA_08920

3. GTP:pyruvate 2-O-phosphotransferase, EC 2.7.1.40
   H+ + Phosphoenolpyruvate + GDP => Pyruvate + GTP  (cytosol)
   Genes: BPNJPA_08920

4. CTP:pyruvate 2-O-phosphotransferase, EC 2.7.1.40
   H+ + Phosphoenolpyruvate + CDP => Pyruvate + CTP  (cytosol)
   Genes: BPNJPA_08920

5. UTP:pyruvate 2-O-phosphotransferase, EC 2.7.1.40
   H+ + UDP + Phosphoenolpyruvate => Pyruvate + UTP  (cytosol)
   Genes: BPNJPA_08920

6. ITP:pyruvate 2-O-phosphotransferase, EC 2.7.1.40
   H+ + Phosphoenolpyruvate + IDP => Pyruvate + ITP  (cytosol)
   Genes: BPNJPA_08920

7. dATP:pyruvate 2-O-phosphotransferase, EC 2.7.1.40
   H+ + Phosphoenolpyruvate + dADP => Pyruvate + dATP  (cytosol)
   Genes: BPNJPA_08920

8. dGTP:pyruvate 2-O-phosphotransferase, EC 2.7.1.40
   H+ + Phosphoenolpyruvate + dGDP => Pyruvate + dGTP  (cytosol)
   Genes: BPNJPA_08920

9. NTP:pyruvate O2-phosphotransferase, EC 2.7.1.40
   H+ + Phosphoenolpyruvate + NDP => Pyruvate + NTP  (cytosol)
   Genes: BPNJPA_08920

10. D-fructose-1,6-bisphosphate D-glyceraldehyde-3-phosphate-lyase (glycerone-phosphate-forming), EC 4.1.2.13, 4.1.2.7
   D-fructose-1,6-bisphosphate <=> Glycerone-phosphate + Glyceraldehyde3-phosphate  (cytosol)
   Genes: BPNJPA_01230

11. D-glyceraldehyde-3-phosphate aldose-ketose-isomerase, EC 5.3.1.1
   Glyceraldehyde3-phosphate <=> Glycerone-phosphate  (cytosol)
   Genes: BPNJPA_06125

12. Sedoheptulose 1,7-bisphosphate D-glyceraldehyde-3-phosphate-lyase, EC 4.1.2.13, 4.1.2.7
   Sedoheptulose 1,7-bisphosphate <=> Glycerone-phosphate + D-Erythrose4-phosphate  (cytosol)
   Genes: BPNJPA_01230

13. D-Fructose 1-phosphate D-glyceraldehyde-3-phosphate-lyase, EC 4.1.2.13, 4.1.2.7
   D-fructose-1-phosphate <=> Glycerone-phosphate + D-Glyceraldehyde  (cytosol)
   Genes: BPNJPA_01230

14. beta-D-fructose-1,6-bisphosphate D-glyceraldehyde-3-phosphate-lyase (glycerone-phosphate-forming), EC 4.1.2.13, 4.1.2.7
   1,6-di-O-phosphonato-beta-D-fructofuranose <=> Glycerone-phosphate + Glyceraldehyde3-phosphate  (cytosol)
   Genes: BPNJPA_01230

15. D-Glyceraldehyde-3-phosphate:NAD+ oxidoreductase(phosphorylating), EC 1.2.1.12
   Phosphate + NAD + Glyceraldehyde3-phosphate <=> H+ + NADH + 1,3-Bisphospho-D-glycerate  (cytosol)
   Genes: BPNJPA_06115

16. ATP:3-phospho-D-glycerate 1-phosphotransferase, EC 2.7.2.3
   ATP + 3-Phosphoglycerate <=> ADP + 1,3-Bisphospho-D-glycerate  (cytosol)
   Genes: BPNJPA_06120

17. 2-Phospho-D-glycerate 2,3-phosphomutase, EC 5.4.2.12
   2-Phospho-D-glycerate <=> 3-Phosphoglycerate  (cytosol)
   Genes: BPNJPA_06155

18. 3-Phospho-D-erythronate hydro-lyase, EC 4.2.1.11
   3-Phospho-D-erythronate <=> H2O + Phosphoenol-4-deoxy-3-tetrulosonate  (cytosol)
   Genes: BPNJPA_06610 or BPNJPA_13120

Genes: BPNJPA_08920, BPNJPA_06610, BPNJPA_13120, BPNJPA_06125, BPNJPA_06115, BPNJPA_01230, BPNJPA_06120, BPNJPA_06155

Subsystem: PWY-8404